allOutput (diCenzo-GC/S_meliloti_pSymA_swapping): Fructose and mannose metabolism
Organism: an organism or community that the file does not name
8 reactions and 11 genes.
The model file names no subsystems; reactions are grouped by the subsystem or pathway that their identifiers have in BiGG, VMH, KEGG or MetaCyc, so a group may be only a fragment of its pathway.

- D-Mannose1-phosphate + GDP ⇌ H+ + Phosphate + GDP-mannose in the cytosol. GDP:D-mannose-1-phosphate guanylyltransferase (EC 2.7.7.22), encoded by Annotated_BL225C.CDS.12720.
- L-Rhamnose ⇌ L-Rhamnulose in the cytosol. L-Rhamnose ketol-isomerase (EC 5.3.1.14), encoded by Annotated_BL225C.CDS.7377.
- ATP + L-Rhamnulose ⇌ ADP + L-Rhamnulose 1-phosphate in the cytosol. ATP:L-rhamnulose 1-phosphotransferase (EC 2.7.1.5), encoded by Annotated_BL225C.CDS.12909.
- L-Rhamnulose 1-phosphate ⇌ Glycerone-phosphate + L-Lactaldehyde in the cytosol. L-Rhamnulose-1-phosphate lactaldehyde-lyase (EC 4.1.2.19), encoded by Annotated_BL225C.CDS.7378 and Annotated_BL225C.CDS.7378.
- D-fructose-1-phosphate ⇌ Glycerone-phosphate + D-Glyceraldehyde in the cytosol. D-Fructose 1-phosphate D-glyceraldehyde-3-phosphate-lyase (EC 4.1.2.13), encoded by Annotated_BL225C.CDS.12532 or Annotated_BL225C.CDS.13180.
- ATP + L-Rhamnulose ⇌ ADP + L-Rhamnulose 1-phosphate in the cytosol. ATP:L-rhamnulose 1-phosphotransferase (EC 2.7.1.5), encoded by Annotated_BL225C.CDS.7385.
- NAD + D-Mannitol ⇌ NADH + H+ + D-Fructose in the cytosol. D-Mannitol:NAD+ 2-oxidoreductase (EC 1.1.1.11, 1.1.1.124, 1.1.1.138), encoded by Annotated_BL225C.CDS.9398.
- NAD + Sorbitol ⇌ NADH + H+ + D-Fructose in the cytosol. D-Glucitol:NAD+ 2-oxidoreductase (EC 1.1.1.124, 1.1.1.138, 1.1.1.14), encoded by Annotated_BL225C.CDS.11792 or Annotated_BL225C.CDS.10264 or Annotated_BL225C.CDS.8385.